Nicotinate and nicotinamide metabolism in Bacillus infantis NRRL B-14911
Subsystem of 1367477.3 (emmamglass/ProbioticsAndWomensHealth), a genome-scale metabolic model of Bacillus infantis NRRL B-14911. It holds 21 reactions and 39 genes.
The model file names no subsystems; reactions are grouped by the subsystem or pathway that their identifiers have in BiGG, VMH, KEGG or MetaCyc, so a group may be only a fragment of its pathway.
The model names genes by KEGG entries, such as awu:BEN71_06435. These are probably homologs, not this organism's own genes.

reaction | equation | compartment | EC | gene rule | PMID
NAD diphosphatase | H2O + NAD → AMP + 2 H+ + Nicotinamide ribonucleotide | cytosol | 3.6.1.22, 3.6.1.9 | awu:BEN71_06435 or mpa:MAP_3299c or cno:NT01CX_0807 or mtim:DIR46_14805 or paej:H70737_15770 or gan:UMN179_00925 | -
Atp:Nicotinamide-Nucleotide Adenylyltransferase, Nucleus | Nicotinamide ribonucleotide + ATP ⇌ NAD + PPi | cytosol | 2.7.7.1, 2.7.7.18 | smf:Smon_0517 or mul:MUL_3692 or bif:N288_16670 or bif:N288_18575 or clt:CM240_1495 | -
ATP:N-ribosylnicotinamide 5'-phosphotransferase | N-Ribosylnicotinamide + ATP ⇌ ADP + H+ + Nicotinamide ribonucleotide | cytosol | 2.7.1.22 | smf:Smon_0517 or bif:N288_16670 | -
Nicotinamide ribonucleotide phosphohydrolase | H2O + Nicotinamide ribonucleotide ⇌ Phosphate + N-Ribosylnicotinamide | cytosol | 3.1.3.5 | bih:BIP78_1623 or bif:N288_21100 or ppol:X809_07520 or tco:Theco_3574 or bif:N288_23355 or lyg:C1N55_10655 | -
N-ribosylnicotinamide ribohydrolase | H2O + N-Ribosylnicotinamide → Nicotinamide + beta-D-Ribofuranose + H+ | cytosol | 3.2.2.-, 3.2.2.1 | bif:N288_15890 or bif:N288_16315 | -
Nicotinamidase | H2O + Nicotinamide ⇌ NH3 + Niacin | cytosol | 3.5.1.19, 3.5.1.4 | tep:TepRe1_1603 or gac:GACE_1655 or ttz:FHG85_07435 | -
Nicotinate Phosphoribosyltransferase | PPi + Nicotinate ribonucleotide ⇌ Niacin + PRPP | cytosol | 2.4.2.11 | bif:N288_12345 or aaxa:NCTC10138_01451 or bif:N288_19965 | -
Nicotinate D-ribonucleoside:orthophosphate ribosyltransferase | Nicotinate D-ribonucleoside + Phosphate ⇌ H+ + Niacin + Ribose 1-phosphate | cytosol | 2.4.2.1 | bif:N288_17450 or pcat:Pcatena_11530 or bif:N288_16110 | -
N-Ribosylnicotinamide:orthophosphate ribosyltransferase | Phosphate + N-Ribosylnicotinamide ⇌ H+ + Nicotinamide + Ribose 1-phosphate | cytosol | 2.4.2.1 | bif:N288_17450 or pcat:Pcatena_11530 or bif:N288_16110 | -
Nicotinamide-D-ribonucleotide amidohydrolase | H2O + Nicotinamide ribonucleotide ⇌ NH3 + Nicotinate ribonucleotide | cytosol | 3.5.1.42 | bif:N288_10130 | -
Atp:Nicotinamide-Nucleotide Adenylyltransferase, Nucleus | Nicotinate ribonucleotide + ATP → Deamido-NAD + PPi | cytosol | 2.7.7.1, 2.7.7.18 | smf:Smon_0517 or mul:MUL_3692 or bif:N288_16670 or bif:N288_18575 or clt:CM240_1495 | -
Deamino-NAD+ nucleotidohydrolase | H2O + Deamido-NAD ⇌ AMP + 2 H+ + Nicotinate ribonucleotide | cytosol | 3.6.1.22, 3.6.1.9 | awu:BEN71_06435 or mpa:MAP_3299c or cno:NT01CX_0807 or mtim:DIR46_14805 or paej:H70737_15770 or gan:UMN179_00925 | -
Nicotinate D-ribonucleotide phosphohydrolase | H2O + Nicotinate ribonucleotide → Nicotinate D-ribonucleoside + Phosphate | cytosol | 3.1.3.5 | bih:BIP78_1623 or bif:N288_21100 or ppol:X809_07520 or tco:Theco_3574 or bif:N288_23355 or lyg:C1N55_10655 | -
Nad(+) Synthetase | ATP + NH3 + Deamido-NAD → NAD + PPi + AMP + 2 H+ | cytosol | 6.3.1.5, 6.3.5.1 | bif:N288_12340 or ble:BleG1_2142 | -
Maleamate Amidohydrolase | Maleate + NH3 ⇌ Maleamate + H2O | cytosol | 3.5.1.107 | erk:CD351_07495 | -
2,5-Dihydroxypyridine:Oxygen 5,6-Oxidoreductase | 2,5-Dihydroxypyridine + O2 → N-Formyl maleamic acid + H+ | cytosol | 1.13.11.9 | has:Halsa_0295 | -
Rxnbwi-19.X | ATP + NAD ⇌ NADP + ADP + H+ | cytosol | 2.7.1.23 | bif:N288_07725 or bif:N288_19790 | -
L-Aspartate Oxidase | O2 + L-Aspartate → H2O2 + Iminoaspartate | cytosol | 1.4.3.16 | bif:N288_18955 | -
Quinolinate Synthase | Iminoaspartate + Glycerone-phosphate → 2 H2O + Phosphate + H+ + Quinolinate | cytosol | 2.5.1.72 | bif:N288_18945 or saga:M5M_19155 | -
L-aspartate:NADP+ oxidoreductase (deaminating) | NADP + L-Aspartate ⇌ NADPH + H+ + Iminoaspartate | cytosol | 1.4.1.21 | ldn:H9L06_04415 | -
L-aspartate:NAD+ oxidoreductase (deaminating) | NAD + L-Aspartate ⇌ NADH + H+ + Iminoaspartate | cytosol | 1.4.1.21 | ldn:H9L06_04415 | -

Genes: smf:Smon_0517, mul:MUL_3692, bif:N288_16670, bif:N288_18575, clt:CM240_1495, awu:BEN71_06435, mpa:MAP_3299c, cno:NT01CX_0807, mtim:DIR46_14805, paej:H70737_15770, gan:UMN179_00925, erk:CD351_07495, bif:N288_12345, aaxa:NCTC10138_01451, bif:N288_19965, bif:N288_15890, bif:N288_16315, bih:BIP78_1623, bif:N288_21100, ppol:X809_07520, tco:Theco_3574, bif:N288_23355, lyg:C1N55_10655, bif:N288_12340, ble:BleG1_2142, has:Halsa_0295, tep:TepRe1_1603, gac:GACE_1655, ttz:FHG85_07435, bif:N288_17450, pcat:Pcatena_11530, bif:N288_16110, bif:N288_10130, bif:N288_07725, bif:N288_19790, bif:N288_18945, saga:M5M_19155, bif:N288_18955, ldn:H9L06_04415